Other glycan degradation - Saccharolobus islandicus M.16.27
KEGG pathway sim00511
Organism: Saccharolobus islandicus M.16.27 (Prokaryotes > Archaea > Thermoproteota > Saccharolobus)
The steps and any description are KEGG's general ones. This genome's genes are matched to them by orthology.
Class: Metabolism > Glycan biosynthesis and metabolism

[Genes]
  M1627_2417: glycoside hydrolase family 1 [K01190; EC 3.2.1.23]
  M1627_2429: glycosyl hydrolase 38 domain protein [K01191; EC 3.2.1.24]
  M1627_2379: Alpha-L-fucosidase [K01206; EC 3.2.1.51]
